L-glutamate degradation V (via hydroxyglutarate) in an organism or community that the file does not name
Subsystem of L_lactis_NZ9000 (DriesClose/Validation-PaRMMoSaHN), a genome-scale metabolic model of an organism or community that the file does not name. It holds 6 reactions and 3 genes.

1. Acetyl-CoA:acetyl-CoA C-acetyltransferase (rxn00178_c0), EC 2.3.1.16, 2.3.1.9
   2 Acetyl-CoA <-> CoA + Acetoacetyl-CoA  (cytosol)
   Genes: KDHFCO_04870
   KEGG R00238; MetaNetX MNXR95194

2. butanoyl-CoA:acetyl-CoA C-butanoyltransferase (rxn00874_c0), EC 2.3.1.9, 2.3.1.16
   Acetyl-CoA + Butyryl-CoA <-> CoA + 3-Oxohexanoyl-CoA  (cytosol)
   Genes: KDHFCO_04870
   KEGG R01177; MetaNetX MNXR95196

3. (S)-alpha-hydroxyglutarate dehydrogenase (rxn10432_c0), EC 1.1.1.399
   NAD + (S)-2-Hydroxyglutarate <-> H+ + NADH + 2-Oxoglutarate  (cytosol)
   Genes: KDHFCO_03010
   MetaNetX MNXR95630

4. rxn11732 (rxn11732_c0), EC 1.1.1.399
   NAD + 2-Hydroxyglutarate <-> H+ + NADH + 2-Oxoglutarate  (cytosol)
   Genes: KDHFCO_03010
   KEGG R08198; MetaNetX MNXR111769

5. KETOGLUTREDUCT-RXN (rxn15726_c0), EC 1.1.1.399
   NAD + (R)-2-Hydroxyglutarate <-> H+ + NADH + 2-Oxoglutarate  (cytosol)
   Genes: KDHFCO_03010

6. 3-Hydroxy-2-methylpropanoate:NAD+ oxidoreductase (rxn15510_c0), EC 1.1.1.31
   NAD + (2R)-3-hydroxy-2-methylpropanoate <-> H+ + NADH + (2S)-2-methyl-3-oxopropanoate  (cytosol)
   Genes: KDHFCO_12975

Genes: KDHFCO_04870, KDHFCO_03010, KDHFCO_12975